# Bacterial chemotaxis - Campylobacter lari RM16712
KEGG pathway clm02030
Organism: Campylobacter lari RM16712 (Prokaryotes > Bacteria > Campylobacterota > Campylobacter)
The steps and any description are KEGG's general ones. This genome's genes are matched to them by orthology.
Class: Cellular Processes > Cell motility

Interactions and regulation (reference wiring, genes placed by orthology):
- Key: -> activation, -| inhibition, => induced expression, =| repressed expression, --- binding, -+- dissociation, ..> indirect effect, -/- lost interaction, ... state change.
- cheA -> cheY; cheB'; cheV (phosphorylation)
- cheB' -> UPTC16712_0436 [mcp] group (UPTC16712_0436 [mcp], UPTC16712_1129 [mcp], UPTC16712_0548 [mcp], UPTC16712_0099 [mcp], UPTC16712_0149 [mcp], UPTC16712_1215 [mcp], UPTC16712_1323 [mcp], UPTC16712_1324 [mcp], UPTC16712_1549 [mcp]) (demethylation, inhibition)
- UPTC16712_0436 [mcp] group -> the complex of cheW + cheA
- cheY ..> the complex of fliY/fliN + fliM + fliG
- the complex of fliY/fliN + fliM + fliG ..> the complex of motA + motB/UPTC16712_0907 [motB]
- cheR -> UPTC16712_0436 [mcp] group (methylation, inhibition)
- fliY/fliN -| cheY (dephosphorylation)

Genes:
- UPTC16712_0436: Cache sensor-containing MCP-domain signal transduction protein [K03406]
- UPTC16712_1129: Cache sensor-containing MCP-domain signal transduction protein [K03406]
- UPTC16712_0548: MCP-domain signal transduction protein (DUF3365 domain) [K03406]
- UPTC16712_0099: MCP-domain signal transduction protein [K03406]
- UPTC16712_0149: MCP-domain signal transduction protein [K03406]
- UPTC16712_1215: PAS sensor-containing MCP-domain signal transduction protein [K03406]
- UPTC16712_1323: Cache sensor-containing MCP-domain signal transduction protein [K03406]
- UPTC16712_1324: Cache sensor-containing MCP-domain signal transduction protein [K03406]
- UPTC16712_1549: Cache sensor-containing MCP-domain signal transduction protein [K03406]
- cheA (UPTC16712_1361): chemotaxis sensory histidine kinase [K03407; EC 2.7.13.3]
- cheW (UPTC16712_1360): purine-binding chemotaxis protein CheW [K03408]
- cheY (UPTC16712_1260): chemotaxis regulatory protein [K03413]
- cheB' (UPTC16712_0696): MCP protein-glutamate methylesterase [K03412; EC 3.1.1.61, 3.5.1.44]
- cheV (UPTC16712_1362): chemotaxis signal transduction protein CheV [K03415]
- cheR (UPTC16712_0697): MCP protein methyltransferase [K00575; EC 2.1.1.80]
- fliG (UPTC16712_1349): flagellar motor switch protein [K02410]
- fliM (UPTC16712_0243): flagellar motor switch protein [K02416]
- fliY (UPTC16712_0244): flagellar motor switch protein [K02417]
- fliN (UPTC16712_0178): flagellar motor switch protein [K02417]
- motA (UPTC16712_1333): flagellar motor protein [K02556]
- motB (UPTC16712_1332): flagellar motor protein [K02557]
- UPTC16712_0907: hypothetical protein (OmpA/MotB domain) [K02557]
